Pathway: Bacterial secretion system - Serratia sp. MYb239
KEGG pathway serm03070
Organism: Serratia sp. MYb239 (Prokaryotes > Bacteria > Enterobacteria > Serratia)
Derived from the reference map by orthology, which does not show that the pathway is active here.
Class: Environmental Information Processing > Membrane transport

Gram-negative bacteria secrete a wide range of proteins whose functions include biogenesis of organelles, such as pilli and flagella, nutrient acquisition, virulence, and efflux of drugs and other toxins. Six distinct secretion systems have been shown to mediate protein export through the inner and outer membranes of Gram-negative bacteria. These pathways are highly conserved throughout the Gram-negative bacterial species. In Gram-positive bacteria, secreted proteins are commonly translocated across the single membrane by the Sec pathway or the two-arginine (Tat) pathway.

## Genes
  CLM71_20355: anibiotic ABC transporter [K12340]
  CLM71_20555: outer membrane channel protein TolC [K12340]
  CLM71_20140: EscC/YscC/HrcC family type III secretion system outer membrane ring protein [K03219]
  CLM71_20210: SepL/TyeA/HrpJ family type III secretion system gatekeeper [K04058]
  CLM71_20120: EscJ/YscJ/HrcJ family type III secretion inner membrane ring protein [K03222]
  CLM71_20175: EscR/YscR/HrcR family type III secretion system export apparatus protein [K03226]
  CLM71_20170: EscS/YscS/HrcS family type III secretion system export apparatus protein [K03227]
  CLM71_20165: EscT/YscT/HrcT family type III secretion system export apparatus protein [K03228]
  CLM71_20160: EscU/YscU/HrcU family type III secretion system export apparatus switch protein [K03229]
  CLM71_20205: EscV/YscV/HrcV family type III secretion system export apparatus protein [K03230]
  CLM71_20195: EscN/YscN/HrcN family type III secretion system ATPase [K03224; EC 7.4.2.8]
  CLM71_20180: aldolase [K03225]
  CLM71_20130: HrpE/YscL family type III secretion apparatus protein [K03223]
  CLM71_08355: prepilin peptidase [K02464; EC 3.4.23.43, 2.1.1.-]
  secD (CLM71_04785): protein translocase subunit SecD [K03072]
  secF (CLM71_04790): protein translocase subunit SecF [K03074]
  CLM71_01365: preprotein translocase subunit SecE [K03073]
  CLM71_02015: preprotein translocase subunit SecG [K03075]
  CLM71_21855: preprotein translocase subunit SecY [K03076]
  CLM71_04780: preprotein translocase subunit YajC [K03210]
  CLM71_23735: membrane protein insertase YidC [K03217]
  CLM71_03515: preprotein translocase subunit SecA [K03070; EC 7.4.2.8]
  CLM71_03510: secA regulator SecM [K13301]
  CLM71_01015: signal recognition particle-docking protein FtsY [K03110]
  CLM71_23090: protein-export chaperone SecB [K03071]
  CLM71_03920: signal recognition particle protein [K03106; EC 3.6.5.4]
  CLM71_01215: twin-arginine translocase subunit TatA [K03116]
  CLM71_01220: twin-arginine translocase subunit TatB [K03117]
  tatC (CLM71_01225): twin-arginine translocase subunit TatC [K03118]
  CLM71_05380: twin-arginine translocase subunit TatE [K03425]
  CLM71_15460: type VI secretion protein [K03194]
  CLM71_15465: TriB protein [K03197]
  CLM71_15475: type IV secretion system protein VirB5 [K03200]
  virB9 (CLM71_15495): P-type conjugative transfer protein VirB9 [K03204]
  CLM71_15485: conjugal transfer protein TrbL [K03201]
  CLM71_15490: hypothetical protein [K03203]
  CLM71_15500: type VI secretion protein [K03195]
  CLM71_15470: ATPase [K03199; EC 7.4.2.8]
  virB11 (CLM71_15505): P-type DNA transfer ATPase VirB11 [K03196; EC 7.4.2.8]
  CLM71_14405: type VI secretion system tip protein VgrG [K11904]
  CLM71_20740: type VI secretion system tip protein VgrG [K11904]
  CLM71_23300: type VI secretion system tip protein VgrG [K11904]
  CLM71_00245: type VI secretion system tip protein VgrG [K11904]
  CLM71_08175: type VI secretion system tube protein Hcp [K11903]
  CLM71_14325: type VI secretion system tube protein Hcp [K11903]
  CLM71_13665: type VI secretion system tube protein Hcp [K11903]
  CLM71_09745: type VI secretion system tube protein Hcp [K11903]
  CLM71_08205: type VI secretion system lipoprotein TssJ [K11906]
  CLM71_14275: type VI secretion system lipoprotein TssJ [K11906]
  icmF (CLM71_14290): type VI secretion system membrane subunit TssM [K11891]
  CLM71_08165: hypothetical protein [K11892]
  CLM71_14285: type VI secretion system protein TssL [K11892]
  clpV (CLM71_14395): type VI secretion system ATPase TssH [K11907]
  CLM71_08360: type VI secretion system ATPase TssH [K11907]
